AGORA2 Streptococcus mutans U2B: Nucleotide salvage pathway
Organism: Streptococcus mutans U2B
4 reactions and 8 genes.

1. Adenine Phosphoribosyltransferase, EC 2.4.2.7, 2.4.2.8
   Adenine + 5-Phospho-alpha-D-ribose 1-diphosphate -> AMP + Diphosphate  (cytosol)
   Genes: SMU101_RS03390 or I6L88_RS02370

2. Guanine Phosphoribosyltransferase, EC 2.4.2.22, 2.4.2.7, 2.4.2.8
   Guanine + 5-Phospho-alpha-D-ribose 1-diphosphate -> GMP + Diphosphate  (cytosol)
   Genes: SMU101_RS05535 or hpt

3. Hypoxanthine Phosphoribosyltransferase (Hypoxanthine), EC 2.4.2.8
   Hypoxanthine + 5-Phospho-alpha-D-ribose 1-diphosphate -> IMP + Diphosphate  (cytosol)
   Genes: SMU101_RS05535 or hpt

4. uracil phosphoribosyltransferase, EC 2.4.2.9
   5-Phospho-alpha-D-ribose 1-diphosphate + uracil -> Diphosphate + UMP  (cytosol)
   Genes: (SMU101_RS08660 or upp or WP_002263708.1 or SMU101_RS05735) and SMU101_RS08660

Genes: SMU101_RS03390, I6L88_RS02370, SMU101_RS05535, hpt, SMU101_RS08660, upp, WP_002263708.1, SMU101_RS05735